One subsystem of aa_id (SysBioChalmers/nomenclature-toolbox), a genome-scale metabolic model of an organism or community that the file does not name: 14 reactions and 12 genes.
The model file names no subsystems; reactions are grouped by the subsystem or pathway that their identifiers have in BiGG, VMH, KEGG or MetaCyc, so a group may be only a fragment of its pathway.

- H2O + Phosphoenolpyruvate + D-Erythrose4-phosphate → H+ + Phosphate + DAHP in the cytosol. Phosphoenolpyruvate:D-erythrose-4-phosphate (EC 2.5.1.54, 4.1.2.15), encoded by kb|g.84.peg.1720.
- DAHP → H+ + Phosphate + 5-Dehydroquinate in the cytosol. 2-Dehydro-3-deoxy-D-arabino-heptonate 7-phosphate phosphate-lyase (EC 4.2.3.4), encoded by kb|g.84.peg.1871.
- 5-Dehydroquinate → H2O + 3-Dehydroshikimate in the cytosol. 3-Dehydroquinate hydro-lyase (EC 4.2.1.10), encoded by kb|g.84.peg.1710.
- NADP + Shikimate ⇌ H+ + NADPH + 3-Dehydroshikimate in the cytosol. Shikimate:NADP+ 5-oxidoreductase (EC 1.1.1.25, 1.1.1.282), encoded by kb|g.84.peg.1435.
- Oxaloacetate + Pretyrosine ⇌ L-Aspartate + Prephenate in the cytosol. L-Aspartate:2-oxoglutarate aminotransferase (EC 2.6.1.57, 2.6.1.78), encoded by kb|g.84.peg.948.
- NADP + Prephenate → CO2 + NADPH + p-hydroxyphenylpyruvate in the cytosol. Prephenate:NADP+ oxidoreductase(decarboxylating) (EC 1.3.1.13), encoded by kb|g.84.peg.780.
- NAD + Prephenate → CO2 + NADH + p-hydroxyphenylpyruvate in the cytosol. Prephenate:NAD+ oxidoreductase(decarboxylating) (EC 1.3.1.12), encoded by kb|g.84.peg.780.
- 5-O--1-Carboxyvinyl-3-phosphoshikimate → H+ + Phosphate + Chorismate in the cytosol. 5-O-(1-Carboxyvinyl)-3-phosphoshikimate phosphate-lyase (EC 4.2.3.5), encoded by kb|g.84.peg.997.
- N-5-phosphoribosyl-anthranilate ⇌ 1-(2-carboxyphenylamino)-1-deoxyribulose 5-phosphate in the cytosol. N-(5-Phospho-beta-D-ribosyl)anthranilate ketol-isomerase (EC 5.3.1.24), encoded by kb|g.84.peg.1481.
- H+ + 1-(2-carboxyphenylamino)-1-deoxyribulose 5-phosphate ⇌ CO2 + H2O + Indoleglycerol phosphate in the cytosol. 1-(2-Carboxyphenylamino)-1-deoxy-D-ribulose-5-phosphate (EC 4.1.1.48), encoded by kb|g.84.peg.1067.
- Indoleglycerol phosphate ⇌ Glyceraldehyde3-phosphate + indol in the cytosol. (1S,2R)-1-C-(indol-3-yl)glycerol 3-phosphate (EC 4.1.2.8, 4.2.1.20), encoded by (kb|g.84.peg.1811) and (kb|g.84.peg.1937).
- L-Serine + indol → H2O + L-Tryptophan in the cytosol. L-Serine hydro-lyase (adding indoleglycerol-phosphate) (EC 4.2.1.122, 4.2.1.20), encoded by (kb|g.84.peg.1811) and (kb|g.84.peg.1937).
- PPi + N-5-phosphoribosyl-anthranilate ⇌ PRPP + Anthranilate in the cytosol. N-(5-Phospho-D-ribosyl)anthranilate:pyrophosphate (EC 2.4.2.18), encoded by kb|g.84.peg.1905.
- H+ + H2O + Pyruvate + Anthranilate → NH3 + Chorismate in the cytosol. Chorismate pyruvate-lyase (amino-accepting) (EC 4.1.3.27), encoded by unknown gene.

Genes: kb|g.84.peg.1871, kb|g.84.peg.1720, kb|g.84.peg.1811, kb|g.84.peg.1937, kb|g.84.peg.1067, kb|g.84.peg.1710, kb|g.84.peg.948, kb|g.84.peg.997, kb|g.84.peg.780, kb|g.84.peg.1481, kb|g.84.peg.1435, kb|g.84.peg.1905

Subsystem: Phenylalanine, tyrosine and tryptophan biosynthesis